MM130.1 (migp11/consistency-analysis): Coenzyme B12 biosynthesis
Organism: an organism or community that the file does not name
31 reactions and 1 gene.

1. S-Adenosyl-L-methionine:precorrin-4 C20-methyltransferase (rxn02775), EC 2.1.1.130
   Precorrin 2 + S-Adenosyl-L-methionine + H+ → Precorrin 3A + S-Adenosyl-homocysteine  (cytosol)
   Genes: GENE

2. Precorrin 3A + Oxygen <=> Precorrin 3B (rxn11545)
   Precorrin 3A + 0.5 O2 → Precorrin 3B  (cytosol)
   Genes: GENE

3. S-Adenosyl-L-methionine:precorrin-3B C17-methyltransferase (rxn03513), EC 2.1.1.131
   Precorrin 3B + S-Adenosyl-L-methionine → S-Adenosyl-homocysteine + 2 H+ + Precorrin 4  (cytosol)
   Genes: GENE

4. S-adenosyl-L-methionine:precorrin-4 C11 methyltransferase (rxn03514), EC 2.1.1.133
   Precorrin 4 + S-Adenosyl-L-methionine → Precorrin 5 + S-Adenosyl-homocysteine + H+  (cytosol)
   Genes: GENE

5. Precorrin 5 <=> Precorrin 6X (rxn03534), EC 2.1.1.152
   Precorrin 5 + S-Adenosyl-L-methionine + H2O → Acetate + Precorrin 6A + S-Adenosyl-homocysteine + 2 H+  (cytosol)
   Genes: GENE

6. precorrin-6Y:NADP+ oxidoreductase (rxn03492), EC 1.3.1.54
   Precorrin 6A + NADPH + H+ → NADP + Precorrin 6B  (cytosol)
   Genes: GENE

7. S-Adenosyl-L-methionine:1-precorrin-6Y C5,15-methyltransferase (rxn03491), EC 2.1.1.132
   2 S-Adenosyl-L-methionine + Precorrin 6B → CO2 + Precorrin 8 + 2 S-Adenosyl-homocysteine + 2 H+  (cytosol)
   Genes: GENE

8. Precorrin 8X 11,12-methylmutase (rxn03512), EC 5.4.1.2
   H+ + Precorrin 8 → Hydrogenobyrinate  (cytosol)
   Genes: GENE

9. Hydrogenobyrinate  <=> Hydrogenobyrinate a,c diamide (rxn11544)
   2 ATP + Hydrogenobyrinate + 2 L-Glutamine + H2O → PPi + 2 DL-Glutaminic acid + Hydrogenobyrinate diamide + 2 ADP  (cytosol)
   Genes: GENE

10. cobaltochelatase (rxn10476), EC 6.6.1.2
   Hydrogenobyrinate diamide + ATP + H2O + Co2+ → Phosphate + Cob(II)yrinate diamide + 2 H+ + ADP  (cytosol)
   Genes: GENE

11. cob(II)yrinic acid-a,c-diamide:FMN oxidoreductase (rxn11650), EC 1.16.8.1
   FMNH2 + 2 Cob(II)yrinate diamide → 2 Cob(I)yrinate diamide + 2 H+ + FMN  (cytosol)
   Genes: GENE

12. adenosylcobinamide amidohydrolase (rxn03541), EC 3.5.1.90
   1-Aminopropan-2-ol + Adenosylcobyric acid ⇌ Adenosyl cobinamide + H2O  (cytosol)
   Genes: GENE

13. Adenosyl cobinamide kinase (rxn03536), EC 2.7.1.156
   Adenosyl cobinamide + ATP ⇌ ADP + Adenosyl cobinamide phosphate + H+  (cytosol)
   Genes: GENE

14. rxn04413, EC 2.7.1.156
   GTP + Adenosyl cobinamide ⇌ GDP + Adenosyl cobinamide phosphate + H+  (cytosol)
   Genes: GENE

15. adenosylcobyric acid:(R)-1-aminopropan-2-ol ligase (ADP-forming) (rxn05054), EC 6.3.1.10
   ATP + 1-Aminopropan-2-ol + Adenosylcobyric acid ⇌ ADP + Adenosyl cobinamide + Phosphate + H+  (cytosol)
   Genes: GENE

16. sirohydrochlorin cobalt-lyase (rxn04045), EC 4.99.1.3
   Sirohydrochlorin + 2 H+ + Co2+ → Cobalt-precorrin 2  (cytosol)
   Genes: GENE

17. S-adenosyl-L-methionine:cobalt-factor-II C20-methyltransferase (rxn04046), EC 2.1.1.151
   Cobalt-precorrin 2 + S-Adenosyl-L-methionine → S-Adenosyl-homocysteine + Cobalt-precorrin 3 + H+  (cytosol)
   Genes: GENE

18. precorrin-3B C17-methyltransferase (rxn04047), EC 2.1.1.131
   Cobalt-precorrin 3 + S-Adenosyl-L-methionine → H+ + Cobalt-precorrin 4 + S-Adenosyl-homocysteine  (cytosol)
   Genes: GENE

19. cobalt-precorrin-4 methyltransferase (rxn04048), EC 2.1.1.133
   Cobalt-precorrin 4 + S-Adenosyl-L-methionine → S-Adenosyl-homocysteine + Cobalt-precorrin 5A  (cytosol)
   Genes: GENE

20. rxn07586, EC 3.7.1.12
   Cobalt-precorrin 5A + H2O → Acetaldehyde + H+ + Cobalt-precorrin 5B  (cytosol)
   Genes: GENE

21. rxn07587, EC 2.1.1.195
   S-Adenosyl-L-methionine + Cobalt-precorrin 5B → S-Adenosyl-homocysteine + Cobalt-precorrin 6 + H+  (cytosol)
   Genes: GENE

22. precorrin-6A reductase (rxn04050), EC 1.3.1.54
   NADPH + Cobalt-precorrin 6 + H+ → NADP + Cobalt-precorrin 6B  (cytosol)
   Genes: GENE

23. rxn07588, EC 2.1.1.-, 2.1.1.132
   Cobalt-precorrin 6B + S-Adenosyl-L-methionine → S-Adenosyl-homocysteine + Cobalt-precorrin 7 + H+  (cytosol)
   Genes: GENE

24. rxn07589, EC 2.1.1.196
   S-Adenosyl-L-methionine + Cobalt-precorrin 7 → Cobalt-precorrin 8 + CO2 + S-Adenosyl-homocysteine  (cytosol)
   Genes: GENE

25. precorrin-8X methylmutase (rxn04052), EC 5.4.1.2
   Cobalt-precorrin 8 → Cobyrinate  (cytosol)
   Genes: GENE

26. rxn06979, EC 6.3.1.-
   Cobyrinate + 2 ATP + 2 H2O + 2 L-Glutamine → 2 DL-Glutaminic acid + 2 ADP + 2 Phosphate + 2 H+ + Cob(II)yrinate diamide  (cytosol)
   Genes: GENE

27. adenosylcobyric acid:(R)-1-aminopropan-2-yl phosphate ligase (rxn04384), EC 6.3.1.10
   (R)-1-Aminopropan-2-yl phosphate + ATP + Adenosylcobyric acid → Phosphate + Adenosyl cobinamide phosphate + 2 H+ + ADP  (cytosol)
   Genes: GENE

28. Cobalamin uptake in via ABC transport (rxn05515), EC 3.6.3.33
   Vitamin B12r [extracellular] + ATP [cytosol] + H2O [cytosol] → ADP [cytosol] + Phosphate [cytosol] + H+ [cytosol] + Vitamin B12r [cytosol]
   Genes: GENE

29. NADH:cob(II)alamin oxidoreductase (rxn00074), EC 1.16.1.4
   NADH + 2 Vitamin B12r → 2 Cbl + NAD + H+  (cytosol)
   Genes: GENE

30. cob(I)alamin adenosyltransferase (rxn08194), EC 2.5.1.17
   ATP + Cbl → Calomide + Triphosphate  (cytosol)
   Genes: GENE

31. Cob(1)alamin transport via ABC system (rxn10147), EC 3.6.3.33
   Cbl [extracellular] + ATP [cytosol] + H2O [cytosol] → ADP [cytosol] + Phosphate [cytosol] + Cbl [cytosol] + H+ [cytosol]
   Genes: GENE